# Cardiolipin Biosynthesis CL(16:0/18:2(9Z,12Z)/18:3(9Z,12Z,15Z)/20:4(8Z,11Z,14Z,17Z)) (SMP0083775, PW084793)

Organism: Caenorhabditis elegans
Category: Metabolite Pathway / Metabolic

## Summary
Cardiolipin (CL) is an important component of the inner mitochondrial membrane where it constitutes about 20% of the total lipid composition. It is essential for the optimal function of numerous enzymes that are involved in mitochondrial energy metabolism (Wikipedia). Cardiolipin biosynthesis occurs mainly in the mitochondria, but there also exists an alternative synthesis route for CDP-diacylglycerol that takes place in the endoplasmic reticulum. This second route may supplement this pathway. All membrane-localized enzymes are coloured dark green in the image. First, dihydroxyacetone phosphate (or glycerone phosphate) from glycolysis is used by the cytosolic enzyme glycerol-3-phosphate dehydrogenase [NAD(+)] to synthesize sn-glycerol 3-phosphate. Second, the mitochondrial outer membrane enzyme glycerol-3-phosphate acyltransferase esterifies an acyl-group to the sn-1 position of sn-glycerol 3-phosphate to form 1-acyl-sn-glycerol 3-phosphate (lysophosphatidic acid or LPA). Third, the enzyme 1-acyl-sn-glycerol-3-phosphate acyltransferase converts LPA into phosphatidic acid (PA or 1,2-diacyl-sn-glycerol 3-phosphate) by esterifying an acyl-group to the sn-2 position of the glycerol backbone. PA is then transferred to the inner mitochondrial membrane to continue cardiolipin synthesis. Fourth, magnesium-dependent phosphatidate cytidylyltransferase catalyzes the conversion of PA into CDP-diacylglycerol. Fifth, CDP-diacylglycerol--glycerol-3-phosphate 3-phosphatidyltransferase synthesizes phosphatidylglycerophosphate (PGP). Sixth, phosphatidylglycerophosphatase and protein-tyrosine phosphatase dephosphorylates PGP to form phosphatidylglycerol (PG). Last, cardiolipin synthase catalyzes the synthesis of cardiolipin by transferring a phosphatidyl group from a second CDP-diacylglycerol to PG.

## Proteins
Probable glycerol-3-phosphate dehydrogenase 2 (gpdh-2, P34517); Probable cardiolipin synthase (CMP-forming) (crls-1, O01916); Uncharacterized protein (F13D11.3, Q19388); CDP-diacylglycerol--glycerol-3-phosphate 3-phosphatidyltransferase (pgs-1, Q9BL79); Phosphatidate cytidylyltransferase (cdgs-1, P53439); Putative 1-acyl-sn-glycerol-3-phosphate acyltransferase acl-1 (acl-1, Q93841); Probable glycerol-3-phosphate acyltransferase, mitochondrial (acl-6, Q22949)

## Metabolites
CDP-DG(16:0/18:2(9Z,12Z)); CDP-DG(18:3(9Z,12Z,15Z)/20:4(8Z,11Z,14Z,17Z)); CL(16:0/18:2(9Z,12Z)/18:3(9Z,12Z,15Z)/20:4(8Z,11Z,14Z,17Z)); Coenzyme A; Cytidine monophosphate; Cytidine triphosphate; Dihydroxyacetone phosphate; Glycerol 3-phosphate; Hydrogen Ion; LPA(16:0/0:0); Linoleoyl-CoA; NAD; NADH; PA(16:0/18:2(9Z,12Z)); PG(16:0/18:2(9Z,12Z)); PGP(16:0/18:2(9Z,12Z)); Palmityl-CoA; Phosphate; Pyrophosphate; Water

## Reactions
1. NADH + Dihydroxyacetone phosphate + Hydrogen Ion => NAD + Glycerol 3-phosphate; catalysed by Glycerol-3-phosphate dehydrogenase [NAD(+)], cytoplasmic (gpdh-2)
2. Palmityl-CoA + Glycerol 3-phosphate => Coenzyme A + LPA(16:0/0:0); catalysed by Probable glycerol-3-phosphate acyltransferase, mitochondrial (acl-6)
3. Linoleoyl-CoA + LPA(16:0/0:0) => Coenzyme A + PA(16:0/18:2(9Z,12Z)); catalysed by Putative 1-acyl-sn-glycerol-3-phosphate acyltransferase acl-1 (acl-1)
4. Transport: PA(16:0/18:2(9Z,12Z)) [Mitochondrial Outer Membrane] => PA(16:0/18:2(9Z,12Z)) [Mitochondrial Inner Membrane]
5. Cytidine triphosphate + PA(16:0/18:2(9Z,12Z)) => CDP-DG(16:0/18:2(9Z,12Z)) + Pyrophosphate; catalysed by Phosphatidate cytidylyltransferase (cdgs-1); EC 2.7.7.41
6. CDP-DG(16:0/18:2(9Z,12Z)) + Glycerol 3-phosphate => Cytidine monophosphate + PGP(16:0/18:2(9Z,12Z)); catalysed by CDP-diacylglycerol--glycerol-3-phosphate 3-phosphatidyltransferase (pgs-1); EC 2.7.8.5
7. Water + PGP(16:0/18:2(9Z,12Z)) => PG(16:0/18:2(9Z,12Z)) + Phosphate; catalysed by Uncharacterized protein (F13D11.3)
8. CDP-DG(18:3(9Z,12Z,15Z)/20:4(8Z,11Z,14Z,17Z)) + PG(16:0/18:2(9Z,12Z)) => Cytidine monophosphate + CL(16:0/18:2(9Z,12Z)/18:3(9Z,12Z,15Z)/20:4(8Z,11Z,14Z,17Z)); catalysed by Probable cardiolipin synthase (CMP-forming) (crls-1)

## Linked pathways
Glycolysis via Dihydroxyacetone phosphate

## References
PMID 22409430, PMID 28978773, PMID 26121959, PMID 7906398, PMID 9851916, PMID 24449268